Cardiolipin Biosynthesis CL(i-13:0/14:0/i-18:0/20:0) (PW316382)

Organism: Mus musculus
Category: Metabolic
Propagated by homology from PW233330

Summary:
Cardiolipin (CL) is an important component of the inner mitochondrial membrane where it constitutes about 20% of the total lipid composition. It is essential for the optimal function of numerous enzymes that are involved in mitochondrial energy metabolism (Wikipedia). Cardiolipin biosynthesis occurs mainly in the mitochondria, but there also exists an alternative synthesis route for CDP-diacylglycerol that takes place in the endoplasmic reticulum. This second route may supplement this pathway. All membrane-localized enzymes are coloured dark green in the image. First, dihydroxyacetone phosphate (or glycerone phosphate) from glycolysis is used by the cytosolic enzyme glycerol-3-phosphate dehydrogenase [NAD(+)] to synthesize sn-glycerol 3-phosphate. Second, the mitochondrial outer membrane enzyme glycerol-3-phosphate acyltransferase esterifies an acyl-group to the sn-1 position of sn-glycerol 3-phosphate to form 1-acyl-sn-glycerol 3-phosphate (lysophosphatidic acid or LPA). Third, the enzyme 1-acyl-sn-glycerol-3-phosphate acyltransferase converts LPA into phosphatidic acid (PA or 1,2-diacyl-sn-glycerol 3-phosphate) by esterifying an acyl-group to the sn-2 position of the glycerol backbone. PA is then transferred to the inner mitochondrial membrane to continue cardiolipin synthesis. Fourth, magnesium-dependent phosphatidate cytidylyltransferase catalyzes the conversion of PA into CDP-diacylglycerol. Fifth, CDP-diacylglycerol--glycerol-3-phosphate 3-phosphatidyltransferase synthesizes phosphatidylglycerophosphate (PGP). Sixth, phosphatidylglycerophosphatase and protein-tyrosine phosphatase dephosphorylates PGP to form phosphatidylglycerol (PG). Last, cardiolipin synthase catalyzes the synthesis of cardiolipin by transferring a phosphatidyl group from a second CDP-diacylglycerol to PG. It requires a divalent metal cation cofactor.

Reactions among these elements:
1. Dihydroxyacetone phosphate + NADH => Glycerol 3-phosphate + NAD; catalyst: Glycerol-3-phosphate dehydrogenase [NAD(+)], cytoplasmic (Gpd1)
2. Isotridecanoyl-CoA + Glycerol 3-phosphate => Coenzyme A + LysoPA(i-13:0/0:0); catalyst: Glycerol-3-phosphate acyltransferase

Proteins:
Glycerol-3-phosphate dehydrogenase [NAD(+)], cytoplasmic (Gpd1, P13707); Glycerol-3-phosphate dehydrogenase [NAD(+)], cytoplasmic (Gpd1, Q5DTS5); 1-Acyl-sn-glycerol-3-phosphate acyltransferase epsilon (Agpat5, Q9D1E8); 1-acyl-sn-glycerol-3-phosphate acyltransferase epsilon (Agpat5, Q8CGN6); Phosphatidate cytidylyltransferase 2 (Cds2, Q99L43); Phosphatidate cytidylyltransferase 2 (Cds2, Q6NSU1); CDP-diacylglycerol--glycerol-3-phosphate 3-phosphatidyltransferase, mitochondrial (Pgs1, Q8BHF7); CDP-diacylglycerol--glycerol-3-phosphate 3-phosphatidyltransferase, mitochondrial (Pgs1, Q8R4R7); Phosphatidylglycerophosphatase and protein-tyrosine phosphatase 1 (Ptpmt1, Q66GT5); Phosphatidylglycerophosphatase and protein-tyrosine phosphatase 1 (Ptpmt1, Q9D622); Glycerol-3-phosphate acyltransferase; Cardiolipin synthase

Genes in the diagram:
Gpam, Crls1

Metabolites:
Coenzyme A; Cytidine monophosphate; Cytidine triphosphate; Dihydroxyacetone phosphate; Glycerol 3-phosphate; Hydrogen Ion; Isotridecanoyl-CoA; LysoPA(i-13:0/0:0); NAD; NADH; PG(16:0/16:0); Phosphate; Pyrophosphate; Tetradecanoyl-CoA ; Water